Organism: Escherichia coli K-12 MG1655
Source: ECMDB

Proteins
1-acyl-sn-glycerol-3-phosphate acyltransferase (plsC, b3018, P26647); Acyl carrier protein (acpP, b1094, P0A6A8); CDP-diacylglycerol--glycerol-3-phosphate 3-phosphatidyltransferase (pgsA, b1912, P0ABF8); CDP-diacylglycerol--serine O-phosphatidyltransferase (pssA, b2585, P23830); Cardiolipin synthase C (clsC, b1046, P75919); Glycerol-3-phosphate acyltransferase (plsB, b4041, P0A7A7); Glycerol-3-phosphate dehydrogenase [NAD(P)+] (gpsA, b3608, P0A6S7); Phosphatidate cytidylyltransferase (cdsA, b0175, P0ABG1)

Metabolites
CDP-DG(19:1(9Z)/18:1(9Z)); CL(19:0cycv8c/19:0cycv8c/14:0/15:0cyclo); Carbon dioxide; Coenzyme A; Cytidine monophosphate; Cytidine triphosphate; DG(19:1(9Z)/18:1(9Z)/0:0); Dihydroxyacetone phosphate; Ethanolamine; Glycerol 3-phosphate; Hydrogen ion; L-Serine; LPA(18:1(9Z)/0:0); NADP; NADPH; Octadecenoyl-CoA (N-C18:1CoA); PE(19:iso/19:iso); PG(15:0/14:0(3-OH)); PGP(18:1(9Z)/18:1(9Z)); PS(19:iso/18:1(9Z)); PS(19:iso/19:iso); Pyrophosphate; Stearoyl-CoA

Reactions of these enzymes among the pathway's metabolites
1. Dihydroxyacetone phosphate + Hydrogen Ion + NADPH => NADP + Glycerol 3-phosphate; enzyme: Glycerol-3-phosphate dehydrogenase [NAD(P)+] (gpsA)
2. DG(19:1(9Z)/18:1(9Z)/0:0) + Hydrogen Ion + Cytidine triphosphate => Pyrophosphate + CDP-DG(19:1(9Z)/18:1(9Z)); enzyme: Phosphatidate cytidylyltransferase (cdsA)
3. CDP-DG(19:1(9Z)/18:1(9Z)) + Glycerol 3-phosphate => Hydrogen Ion + Cytidine monophosphate + PGP(18:1(9Z)/18:1(9Z)); enzyme: CDP-diacylglycerol--glycerol-3-phosphate 3-phosphatidyltransferase (pgsA)

Pathway: phospholipid biosynthesis (CL(19:0cycv8c/19:0cycv8c/14:0/15:0cyclo)) (PW001433)